galactolipid synthesis, prokaryotic pathway in Arabidopsis thaliana
Subsystem of Model Exported from COBRA Toolbox (emilpaulitz/PCM), a genome-scale metabolic model of Arabidopsis thaliana. It holds 18 reactions and 1 gene.

1. monogalactosyldiacylglycerol synthase (MGDGS_h1), EC 2.4.1.46
   UDP-alpha-D-galactose [chloroplast] + [GL0201] DG(16:0/16:0) [chloroplastMembrane] → Uridine diphosphate [chloroplast] + H+, proton [chloroplast] + [GL0501] MGDG(16:0/16:0) [chloroplastMembrane]
   Evidence: PMID 11553816
   KEGG R02691; MetaNetX MNXR147755

2. palmitoyl-(glycerolipid) 7-desaturase (FAD5_h3), EC 1.14.19.42
   O2, oxygen [chloroplast] + 2 H+, proton [chloroplast] + 2 Reduced ferredoxin [chloroplast] + [GL0501] MGDG(18:1(9Z)/16:0), prokaryotic [chloroplastMembrane] → 2 H2O, water [chloroplast] + 2 Oxidized ferredoxin [chloroplast] + [GL0501] MGDG(18:1(9Z)/16:1(7Z)), prokaryotic [chloroplastMembrane]
   Evidence: PMID 15579662

3. omega-6 fatty acid desaturase, chloroplastic (FAD6_h3), EC 1.14.19.23
   O2, oxygen [chloroplast] + 2 H+, proton [chloroplast] + 2 Reduced ferredoxin [chloroplast] + [GL0501] MGDG(18:1(9Z)/16:1(7Z)), prokaryotic [chloroplastMembrane] → 2 H2O, water [chloroplast] + 2 Oxidized ferredoxin [chloroplast] + [GL0501] MGDG(18:2(9Z,12Z)/16:1(7Z)), prokaryotic [chloroplastMembrane]
   Genes: T459_18868

4. omega-6 fatty acid desaturase, chloroplastic (FAD6_h5), EC 1.14.19.23
   O2, oxygen [chloroplast] + 2 H+, proton [chloroplast] + 2 Reduced ferredoxin [chloroplast] + [GL0501] MGDG(18:2(9Z,12Z)/16:1(7Z)), prokaryotic [chloroplastMembrane] → 2 H2O, water [chloroplast] + 2 Oxidized ferredoxin [chloroplast] + [GL0501] MGDG(18:2(9Z,12Z)/16:2(7Z,10Z)), prokaryotic [chloroplastMembrane]
   Genes: T459_18868

5. sn-2 acyl-lipid omega-3 desaturase, chloroplastic (FAD7_8_h3), EC 1.14.19.35
   O2, oxygen [chloroplast] + 2 H+, proton [chloroplast] + 2 Reduced ferredoxin [chloroplast] + [GL0501] MGDG(18:2(9Z,12Z)/16:2(7Z,10Z)), prokaryotic [chloroplastMembrane] → 2 H2O, water [chloroplast] + 2 Oxidized ferredoxin [chloroplast] + [GL0501] MGDG(18:2(9Z,12Z)/16:3(7Z,10Z,13Z)), prokaryotic [chloroplastMembrane]
   Evidence: PMID 15545277

6. digalactosyldiacylglycerol synthase (DGDGS_h11), EC 2.4.1.241
   UDP-alpha-D-galactose [chloroplast] + [GL0501] MGDG(18:2(9Z,12Z)/16:3(7Z,10Z,13Z)), prokaryotic [chloroplastMembrane] → Uridine diphosphate [chloroplast] + H+, proton [chloroplast] + [GL0501] DGDG(18:2(9Z,12Z)/16:3(7Z,10Z,13Z)), prokaryotic [chloroplastMembrane]
   KEGG R04469; MetaNetX MNXR148749

7. omega-6 fatty acid desaturase, chloroplastic (FAD6_h1), EC 1.14.19.23
   O2, oxygen [chloroplast] + 2 H+, proton [chloroplast] + 2 Reduced ferredoxin [chloroplast] + [GL0501] MGDG(16:1(7Z)/16:1(7Z)) [chloroplastMembrane] → 2 H2O, water [chloroplast] + 2 Oxidized ferredoxin [chloroplast] + [GL0501] MGDG(16:1(7Z)/16:2(7Z,10Z)) [chloroplastMembrane]
   Genes: T459_18868

8. omega-6 fatty acid desaturase, chloroplastic (FAD6_h2), EC 1.14.19.23
   O2, oxygen [chloroplast] + 2 H+, proton [chloroplast] + 2 Reduced ferredoxin [chloroplast] + [GL0501] MGDG(16:1(7Z)/16:2(7Z,10Z)) [chloroplastMembrane] → 2 H2O, water [chloroplast] + 2 Oxidized ferredoxin [chloroplast] + [GL0501] MGDG(16:2(7Z,10Z)/16:2(7Z,10Z)) [chloroplastMembrane]
   Genes: T459_18868

9. omega-6 fatty acid desaturase, chloroplastic (FAD6_h4), EC 1.14.19.23
   O2, oxygen [chloroplast] + 2 H+, proton [chloroplast] + 2 Reduced ferredoxin [chloroplast] + [GL0501] MGDG(18:1(9Z)/16:1(7Z)), prokaryotic [chloroplastMembrane] → 2 H2O, water [chloroplast] + 2 Oxidized ferredoxin [chloroplast] + [GL0501] MGDG(18:1(9Z)/16:2(7Z,10Z)), prokaryotic [chloroplastMembrane]
   Genes: T459_18868

10. omega-6 fatty acid desaturase, chloroplastic (FAD6_h6), EC 1.14.19.23
   O2, oxygen [chloroplast] + 2 H+, proton [chloroplast] + 2 Reduced ferredoxin [chloroplast] + [GL0501] MGDG(18:1(9Z)/16:2(7Z,10Z)), prokaryotic [chloroplastMembrane] → 2 H2O, water [chloroplast] + 2 Oxidized ferredoxin [chloroplast] + [GL0501] MGDG(18:2(9Z,12Z)/16:2(7Z,10Z)), prokaryotic [chloroplastMembrane]
   Genes: T459_18868

11. sn-2 acyl-lipid omega-3 desaturase, chloroplastic (FAD7_8_h4), EC 1.14.19.35
   O2, oxygen [chloroplast] + 2 H+, proton [chloroplast] + 2 Reduced ferredoxin [chloroplast] + [GL0501] MGDG(18:2(9Z,12Z)/16:2(7Z,10Z)), prokaryotic [chloroplastMembrane] → 2 H2O, water [chloroplast] + 2 Oxidized ferredoxin [chloroplast] + [GL0501] MGDG(18:3(9Z,12Z,15Z)/16:2(7Z,10Z)), prokaryotic [chloroplastMembrane]
   Evidence: PMID 15545277

12. omega-6 fatty acid desaturase, chloroplastic (FAD6_h7), EC 1.14.19.23
   O2, oxygen [chloroplast] + 2 H+, proton [chloroplast] + 2 Reduced ferredoxin [chloroplast] + [GL0501] MGDG(16:0/16:1(7Z)) [chloroplastMembrane] → 2 H2O, water [chloroplast] + 2 Oxidized ferredoxin [chloroplast] + [GL0501] MGDG(16:0/16:2(7Z,10Z)) [chloroplastMembrane]
   Genes: T459_18868

13. omega-6 fatty acid desaturase, chloroplastic (FAD6_h10), EC 1.14.19.23
   O2, oxygen [chloroplast] + 2 H+, proton [chloroplast] + 2 Reduced ferredoxin [chloroplast] + [GL0501] DGDG(18:1(9Z)/16:0), prokaryotic [chloroplastMembrane] → 2 H2O, water [chloroplast] + 2 Oxidized ferredoxin [chloroplast] + [GL0501] DGDG(18:2(9Z,12Z)/16:0), prokaryotic [chloroplastMembrane]
   Genes: T459_18868

14. omega-6 fatty acid desaturase, chloroplastic (FAD6_h11), EC 1.14.19.23
   O2, oxygen [chloroplast] + 2 H+, proton [chloroplast] + 2 Reduced ferredoxin [chloroplast] + [GL0501] DGDG(18:1(9Z)/16:2(7Z,10Z)), prokaryotic [chloroplastMembrane] → 2 H2O, water [chloroplast] + 2 Oxidized ferredoxin [chloroplast] + [GL0501] DGDG(18:2(9Z,12Z)/16:2(7Z,10Z)), prokaryotic [chloroplastMembrane]
   Genes: T459_18868

15. omega-6 fatty acid desaturase, chloroplastic (FAD6_h8), EC 1.14.19.23
   O2, oxygen [chloroplast] + 2 H+, proton [chloroplast] + 2 Reduced ferredoxin [chloroplast] + [GL0501] DGDG(16:1(7Z)/16:1(7Z)) [chloroplastMembrane] → 2 H2O, water [chloroplast] + 2 Oxidized ferredoxin [chloroplast] + [GL0501] DGDG(16:1(7Z)_16:2(7Z,10Z)) [chloroplastMembrane]
   Genes: T459_18868

16. omega-6 fatty acid desaturase, chloroplastic (FAD6_h9), EC 1.14.19.23
   O2, oxygen [chloroplast] + 2 H+, proton [chloroplast] + 2 Reduced ferredoxin [chloroplast] + [GL0501] DGDG(16:1(7Z)_16:2(7Z,10Z)) [chloroplastMembrane] → 2 H2O, water [chloroplast] + 2 Oxidized ferredoxin [chloroplast] + [GL0501] DGDG(16:2(7Z,10Z)/16:2(7Z,10Z)) [chloroplastMembrane]
   Genes: T459_18868

17. digalactosyldiacylglycerol synthase (DGDGS_h1), EC 2.4.1.241
   UDP-alpha-D-galactose [chloroplast] + [GL0501] MGDG(16:0/16:0) [chloroplastMembrane] → Uridine diphosphate [chloroplast] + H+, proton [chloroplast] + [GL0501] DGDG(16:0/16:0) [chloroplastMembrane]
   KEGG R04469; MetaNetX MNXR148749

18. monogalactosyldiacylglycerol synthase (MGDGS_h2), EC 2.4.1.46
   UDP-alpha-D-galactose [chloroplast] + [GL0201] DG(18:1(9Z)/16:0), prokaryotic [chloroplastMembrane] → Uridine diphosphate [chloroplast] + H+, proton [chloroplast] + [GL0501] MGDG(18:1(9Z)/16:0), prokaryotic [chloroplastMembrane]
   Evidence: PMID 11553816
   KEGG R02691; MetaNetX MNXR147755